One subsystem of 927787.3 (emmamglass/ProbioticsAndWomensHealth), a genome-scale metabolic model of Microbulbifer mangrovi: 22 reactions and 34 genes.
The model file names no subsystems; reactions are grouped by the subsystem or pathway that their identifiers have in BiGG, VMH, KEGG or MetaCyc, so a group may be only a fragment of its pathway.
Identifiers like mhyd:GTQ55_03705 are KEGG genes, often of other species, which seem to stand in for this genome's matching genes.

reaction | equation | compartment | EC | gene rule | PMID
Phenylalanine Transaminase | Phenylpyruvate + L-Glutamate <-> L-Phenylalanine + 2-Oxoglutarate | cytosol | 2.6.1.1, 2.6.1.5, 2.6.1.57 | mhyd:GTQ55_03705 or mhyd:GTQ55_02475 or mdv:C5Q96_00430 or nax:HC341_03490 or mhyd:GTQ55_09980 | -
L-Phenylalanine:Oxygen Oxidoreductase (Decarboxylating) | O2 + L-Phenylalanine -> H2O + CO2 + 2-Phenylacetamide | cytosol | 1.11.1.21, 1.11.1.7, 1.13.12.9 | micc:AUP74_02159 or mhyd:GTQ55_07790 or tvi:Thivi_1729 | -
2-phenylacetamide amidohydrolase | 2-Phenylacetamide + H2O + H+ <-> PACT + NH3 | cytosol | 3.5.1.4 | vei:Veis_0353 or idt:C5610_09835 or mvq:MYVA_1393 or lagg:B0E33_10030 | -
Phenylacetate-Coa Ligase | ATP + CoA + PACT -> PPi + AMP + 2 H+ + Phenylacetyl-CoA | cytosol | 6.2.1.30 | dwd:DSCW_47150 or dug:HH213_01790 or dba:Dbac_1405 | -
R09840 | Phenylacetyl-CoA + H2O -> 2-phenylacetate + CoA + H+ | cytosol | 3.1.2.- | fal:FRAAL3181 or kpul:GXN76_12530 | -
phenylacetyl-CoA:quinone oxidoreductase | H2O + 2 Chinone + Phenylacetyl-CoA <-> Phenylglyoxylyl-CoA + 2 Quinol | cytosol | 1.17.5.1 | azi:AzCIB_2846 | -
phenylglyoxylyl-CoA hydrolase | H2O + Phenylglyoxylyl-CoA -> CoA + H+ + Benzoylformate | cytosol | 3.1.2.25 | azi:AzCIB_2846 | -
L-Phenylalanine,Tetrahydrobiopterin:Oxygen Oxidoreductase (4-Hydroxylating) | Tetrahydrobiopterin + O2 + L-Phenylalanine -> H2O + L-Tyrosine + Dihydrobiopterin | cytosol | 1.14.16.1 | mhyd:GTQ55_09665 | -
N-Benzoylglycine amidohydrolase | Hippurate + H2O <-> Glycine + Benzoate | cytosol | 3.5.1.32 | ngl:RG1141_CH37520 | -
2-hydroxy-6-ketononotrienedioate hydrolase | 2-Hydroxy-6-ketononatrienedioate + H2O -> Oxopent-4-enoate + H+ + Fumarate | cytosol | 3.7.1.-, 3.7.1.14 | bxb:DR64_5401 | -
2-Hydroxy-6-Oxonona-2,4-Diene-1,9-Dioate Succinylhydrolase | 2-Hydroxy-6-oxonona-2,4-diene-1,9-dioate + H2O -> Succinate + H+ + Oxopent-4-enoate | cytosol | 3.7.1.-, 3.7.1.14 | bxb:DR64_5401 | -
2,3-Dehydroadipyl-Coa Hydratase | (3S)-3-Hydroxyadipyl-CoA <-> 5-Carboxy-2-pentenoyl-CoA + H2O | cytosol | 4.2.1.17 | dex:HWD60_13890 or asoc:CB4_02579 or mhyd:GTQ55_07580 or mhyd:GTQ55_10550 | -
3-oxo-5,6-dehydrosuberyl-CoA thiolase | (5Z)-7-carboxy-3-oxohept-5-enoyl-CoA + CoA <-> Acetyl-CoA + 5-Carboxy-2-pentenoyl-CoA | cytosol | 2.3.1.16 | aalg:AREALGSMS7_02917 or dgi:Desgi_0475 or maga:Mag101_11325 | -
Succinyl-CoA:acetyl-CoA C-acyltransferase | Acetyl-CoA + Succinyl-CoA <-> 3-Oxoadipyl-CoA + CoA | cytosol | 2.3.1.-, 2.3.1.16, 2.3.1.174 | mhyd:GTQ55_07585 | -
3-Hydroxyadipyl-Coa Dehydrogenase | NAD + (3S)-3-Hydroxyadipyl-CoA <-> NADH + H+ + 3-Oxoadipyl-CoA | cytosol | 1.1.1.157, 1.1.1.35 | mhyd:GTQ55_07580 or mhyd:GTQ55_10550 | -
Aminephen-Rxn.P | Phenethylamine + H2O + O2 -> alpha-Tolualdehyde + NH3 + H2O2 | cytosol | 1.4.3.21, 1.4.3.4, 1.4.3.6 | mhyd:GTQ55_02525 | -
Phenylethylalcohol:NAD+ oxidoreductase | NADH + H+ + alpha-Tolualdehyde <-> 2-phenylethanol + NAD | cytosol | 1.1.1.1, 1.1.1.90 | mrm:A7982_11645 | -
2-(1,2-Epoxy-1,2-Dihydrophenyl)Acetyl-Coa Isomerase | 2-Oxepin-2(3H)-ylideneacetyl-CoA -> 2-(1,2-Epoxy-1,2-dihydrophenyl)acetyl-CoA | cytosol | 5.3.3.18 | aalg:AREALGSMS7_02917 or dgi:Desgi_0475 or maga:Mag101_11325 | -
3-(3-Hydroxyphenyl)Propanoate,Nadh:Oxygen Oxidoreductase (2-Hydroxylating) | Dihydro-3-coumaric acid + NADH + O2 + H+ -> 2,3-Dihydroxyphenylpropanoate + H2O + NAD | cytosol | 1.14.13.127 | bcep:APZ15_08845 | -
(2E)-3-(3-Hydroxyphenyl)Prop-2-Enoate,Nadh:Oxygen Oxidoreductase (2-Hydroxylating) | 3-Coumaric acid + NADH + O2 + H+ -> 2,3-dihydroxicinnamic acid + H2O + NAD | cytosol | 1.14.13.127 | bcep:APZ15_08845 | -
Phenylpropanoate:NAD+ delta2-oxidoreductase | (E)-Cinnamate + NADH + H+ <-> Phenylpropanoate + NAD | cytosol | 1.3.1.31 | nth:Nther_1849 | -
Phenylpyruvate Dioxygenase | O2 + Phenylpyruvate -> 2-Hydroxyphenylacetate + CO2 | cytosol | 1.13.11.27 | mhyd:GTQ55_17240 | -

Subsystem: Phenylalanine metabolism